# Cardiolipin Biosynthesis CL(16:0/22:6(4Z,7Z,10Z,13Z,16Z,19Z)/18:2(9Z,12Z)/18:2(9Z,12Z)) (SMP0077665, PW078681)

Organism: Bos taurus
Category: Metabolite Pathway / Metabolic
Propagated by homology from SMP0027467

## Summary
Cardiolipin (CL) is an important component of the inner mitochondrial membrane where it constitutes about 20% of the total lipid composition. It is essential for the optimal function of numerous enzymes that are involved in mitochondrial energy metabolism. (Wikipedia) Cardiolipin biosynthesis occurs mainly in the mitochondria, but there also exists an alternative synthesis route for CDP-diacylglycerol that takes place in the endoplasmic reticulum. This second route may supplement this pathway. All membrane-localized enzymes are coloured dark green in the image. First, dihydroxyacetone phosphate (or glycerone phosphate) from glycolysis is used by the cytosolic enzyme glycerol-3-phosphate dehydrogenase [NAD(+)] to synthesize sn-glycerol 3-phosphate. Second, the mitochondrial outer membrane enzyme glycerol-3-phosphate acyltransferase esterifies an acyl-group to the sn-1 position of sn-glycerol 3-phosphate to form 1-acyl-sn-glycerol 3-phosphate (lysophosphatidic acid or LPA). Third, the enzyme 1-acyl-sn-glycerol-3-phosphate acyltransferase converts LPA into phosphatidic acid (PA or 1,2-diacyl-sn-glycerol 3-phosphate) by esterifying an acyl-group to the sn-2 position of the glycerol backbone. PA is then transferred to the inner mitochondrial membrane to continue cardiolipin synthesis. Fourth, magnesium-dependent phosphatidate cytidylyltransferase catalyzes the conversion of PA into CDP-diacylglycerol. Fifth, CDP-diacylglycerol--glycerol-3-phosphate 3-phosphatidyltransferase synthesizes phosphatidylglycerophosphate (PGP). Sixth, phosphatidylglycerophosphatase and protein-tyrosine phosphatase dephosphorylates PGP to form phosphatidylglycerol (PG). Last, cardiolipin synthase catalyzes the synthesis of cardiolipin by transferring a phosphatidyl group from a second CDP-diacylglycerol to PG. It requires a divalent metal cation cofactor.

## Proteins
Glycerol-3-phosphate dehydrogenase [NAD(+)], cytoplasmic (GPD1, Q5EA88); Phosphatidate cytidylyltransferase 2 (CDS2, A0JNC1); Dihydroxyacetone phosphate acyltransferase (GNPAT, A4IF87); CDP-diacylglycerol--glycerol-3-phosphate 3-phosphatidyltransferase, mitochondrial (PGS1, Q2KJ28); CRLS1 protein (CRLS1, A5PJS7); Protein tyrosine phosphatase, mitochondrial 1 (PTPMT1, Q2NKZ7); 1-acyl-sn-glycerol-3-phosphate acyltransferase delta (AGPAT4, Q5E9R2)

## Metabolites
CDP-DG(16:0/22:6(4Z,7Z,10Z,13Z,16Z,19Z)); CDP-DG(18:2(9Z,12Z)/18:2(9Z,12Z)); CL(16:0/22:6(4Z,7Z,10Z,13Z,16Z,19Z)/18:2(9Z,12Z)/18:2(9Z,12Z)); Coenzyme A; Cytidine monophosphate; Cytidine triphosphate; Dihydroxyacetone phosphate; Docosahexaenoyl-CoA; Glycerol 3-phosphate; Hydrogen Ion; LPA(16:0/0:0); NAD; NADH; PA(16:0/22:6(4Z,7Z,10Z,13Z,16Z,19Z)); PG(16:0/22:6(4Z,7Z,10Z,13Z,16Z,19Z)); PGP(16:0/22:6(4Z,7Z,10Z,13Z,16Z,19Z)); Palmityl-CoA; Phosphate; Pyrophosphate; Water

## Steps
1. NADH + Dihydroxyacetone phosphate + Hydrogen Ion => NAD + Glycerol 3-phosphate; catalysed by Glycerol-3-phosphate dehydrogenase [NAD(+)], cytoplasmic (GPD1)
2. Palmityl-CoA + Glycerol 3-phosphate => Coenzyme A + LPA(16:0/0:0); catalysed by Dihydroxyacetone phosphate acyltransferase (GNPAT)
3. Docosahexaenoyl-CoA + LPA(16:0/0:0) => Coenzyme A + PA(16:0/22:6(4Z,7Z,10Z,13Z,16Z,19Z)); catalysed by 1-acyl-sn-glycerol-3-phosphate acyltransferase delta (AGPAT4)
4. Transport: PA(16:0/22:6(4Z,7Z,10Z,13Z,16Z,19Z)) [Mitochondrial Outer Membrane] => PA(16:0/22:6(4Z,7Z,10Z,13Z,16Z,19Z)) [Mitochondrial Inner Membrane]
5. Cytidine triphosphate + PA(16:0/22:6(4Z,7Z,10Z,13Z,16Z,19Z)) => CDP-DG(16:0/22:6(4Z,7Z,10Z,13Z,16Z,19Z)) + Pyrophosphate; catalysed by Phosphatidate cytidylyltransferase 2 (CDS2); EC 2.7.7.41
6. CDP-DG(16:0/22:6(4Z,7Z,10Z,13Z,16Z,19Z)) + Glycerol 3-phosphate => Cytidine monophosphate + PGP(16:0/22:6(4Z,7Z,10Z,13Z,16Z,19Z)); catalysed by CDP-diacylglycerol--glycerol-3-phosphate 3-phosphatidyltransferase, mitochondrial (PGS1); EC 2.7.8.5
7. Water + PGP(16:0/22:6(4Z,7Z,10Z,13Z,16Z,19Z)) => PG(16:0/22:6(4Z,7Z,10Z,13Z,16Z,19Z)) + Phosphate; catalysed by Protein tyrosine phosphatase, mitochondrial 1 (PTPMT1)
8. CDP-DG(18:2(9Z,12Z)/18:2(9Z,12Z)) + PG(16:0/22:6(4Z,7Z,10Z,13Z,16Z,19Z)) => Cytidine monophosphate + CL(16:0/22:6(4Z,7Z,10Z,13Z,16Z,19Z)/18:2(9Z,12Z)/18:2(9Z,12Z)); catalysed by CRLS1 protein (CRLS1)

## Linked pathways
Glycolysis via Dihydroxyacetone phosphate

## References
PMID 22409430, PMID 16305752, PMID 19393038